Lactobacillus fermentum FTDC8312 (Tjmoutinho/Lactobacillus): Glycerolipid metabolism
Organism: Limosilactobacillus fermentum FTDC8312
4 reactions and 9 genes.
The model file names no subsystems; reactions are grouped by the subsystem or pathway that their identifiers have in BiGG, VMH, KEGG or MetaCyc, so a group may be only a fragment of its pathway.

1. glycerol:NAD+ 2-oxidoreductase (rxn00762_c), EC 1.1.1.6
   NAD + Glycerol <-> NADH + H+ + Glycerone  (cytosol)
   Genes: 1339267_._4_._peg_._1006 or 1339267_._4_._peg_._1006

2. ATP:glycerol 3-phosphotransferase (rxn00615_c), EC 2.7.1.30
   ATP + Glycerol <-> ADP + H+ + Glycerol-3-phosphate  (cytosol)
   Genes: 1339267_._4_._peg_._206

3. Glycerol:NAD+ oxidoreductase (rxn00763_c), EC 1.1.1.-, 1.1.1.1, 1.1.1.21
   NAD + Glycerol <-> NADH + H+ + D-Glyceraldehyde  (cytosol)
   Genes: 1339267_._4_._peg_._1154 or 1339267_._4_._peg_._1812 or 1339267_._4_._peg_._358 or 1339267_._4_._peg_._533 or 1339267_._4_._peg_._688 or 1339267_._4_._peg_._814

4. propane-1,3-diol:NAD+ 1-oxidoreductase (rxn02235_c), EC 1.1.1.202
   NAD + 1,3-Propanediol <-> NADH + H+ + 3-Hydroxypropanal  (cytosol)
   Genes: 1339267_._4_._peg_._1567 or 1339267_._4_._peg_._1567

Genes: 1339267_._4_._peg_._1006, 1339267_._4_._peg_._206, 1339267_._4_._peg_._1154, 1339267_._4_._peg_._1812, 1339267_._4_._peg_._358, 1339267_._4_._peg_._533, 1339267_._4_._peg_._688, 1339267_._4_._peg_._814, 1339267_._4_._peg_._1567